Cardiolipin Biosynthesis CL(13:0/i-16:0/a-21:0/23:0) (SMP0666827)

Organism: Rattus norvegicus
Category: Metabolite Pathway / Metabolic
Propagated by homology from SMP0226113

Description:
Cardiolipin (CL) is an important component of the inner mitochondrial membrane where it constitutes about 20% of the total lipid composition. It is essential for the optimal function of numerous enzymes that are involved in mitochondrial energy metabolism (Wikipedia). Cardiolipin biosynthesis occurs mainly in the mitochondria, but there also exists an alternative synthesis route for CDP-diacylglycerol that takes place in the endoplasmic reticulum. This second route may supplement this pathway. All membrane-localized enzymes are coloured dark green in the image. First, dihydroxyacetone phosphate (or glycerone phosphate) from glycolysis is used by the cytosolic enzyme glycerol-3-phosphate dehydrogenase [NAD(+)] to synthesize sn-glycerol 3-phosphate. Second, the mitochondrial outer membrane enzyme glycerol-3-phosphate acyltransferase esterifies an acyl-group to the sn-1 position of sn-glycerol 3-phosphate to form 1-acyl-sn-glycerol 3-phosphate (lysophosphatidic acid or LPA). Third, the enzyme 1-acyl-sn-glycerol-3-phosphate acyltransferase converts LPA into phosphatidic acid (PA or 1,2-diacyl-sn-glycerol 3-phosphate) by esterifying an acyl-group to the sn-2 position of the glycerol backbone. PA is then transferred to the inner mitochondrial membrane to continue cardiolipin synthesis. Fourth, magnesium-dependent phosphatidate cytidylyltransferase catalyzes the conversion of PA into CDP-diacylglycerol. Fifth, CDP-diacylglycerol--glycerol-3-phosphate 3-phosphatidyltransferase synthesizes phosphatidylglycerophosphate (PGP). Sixth, phosphatidylglycerophosphatase and protein-tyrosine phosphatase dephosphorylates PGP to form phosphatidylglycerol (PG). Last, cardiolipin synthase catalyzes the synthesis of cardiolipin by transferring a phosphatidyl group from a second CDP-diacylglycerol to PG. It requires a divalent metal cation cofactor.

References:
PMID 15057822, PMID 22673903, PMID 15489334, PMID 15632090